AGORA2 Streptococcus agalactiae GB00986: Reactions with no subsystem
Organism: Streptococcus agalactiae GB00986
14 reactions and 18 genes.

- ADP [cytosol] + 4 H+ [extracellular space] + phosphate [cytosol] -> ATP [cytosol] + H2O [cytosol] + 3 H+ [cytosol]. ATP synthase (four protons for one ATP) (EC 3.6.3.14), encoded by unknown gene and SAG0376_RS117810 and SAG0376_RS117805 and (QOR44_RS04140 [WP_000068053.1] or SAG0376_RS117825) and unknown genes and SAG0376_RS117820 and SAG0376_RS117815. MetaNetX MNXR81785.
- 2 H+ [cytosol] + 0.5 O2 [cytosol] + Ubiquinol-8 [cytosol] -> H2O [cytosol] + 2 H+ [extracellular space] + Ubiquinone-8 [cytosol]. cytochrome oxidase bd (ubiquinol-8: 2 protons) (EC 1.10.3.14), encoded by 1154967.3.1587.peg or 1154967.3.1588.peg. MetaNetX MNXR55178.
- H+ + NADH + Riboflavin -> NAD+ + Reduced riboflavin in the cytosol. flavin reductase (NAD) (EC 1.5.1.36, 1.5.1.41), encoded by SAG0376_RS119740. MetaNetX MNXR82867.
- Reduced ferredoxin + NADP+ <-> Oxidized ferredoxin + H+ + NADPH in the cytosol. ferredoxin oxidoreductase (EC 1.18.1.2), encoded by WP_001044158.1. MetaNetX MNXR2293.
- Hydrogen [cytosol] + 2 H+ [cytosol] + Ubiquinone-8 [cytosol] -> 2 H+ [extracellular space] + Ubiquinol-8 [cytosol]. hydrogenase (ubiquinone-8: 2 protons) (EC 1.12.99.6), encoded by unknown genes and (WP_000151500.1 or SAG0376_RS112370) and unknown genes. MetaNetX MNXR69266.
- H+ + NADH + Ubiquinone-8 -> NAD+ + Ubiquinol-8 in the cytosol. NADH dehydrogenase (ubiquinone-8 ) (EC 1.6.5.3), encoded by SAG0376_RS112365 or QOR44_RS02615 [WP_000367664.1] or WP_000659000.1 or SAG0376_RS113475. MetaNetX MNXR83430.
- 4.5 H+ [cytosol] + NADH [cytosol] + Ubiquinone-8 [cytosol] -> 3.5 H+ [extracellular space] + NAD+ [cytosol] + Ubiquinol-8 [cytosol]. NADH dehydrogenase (ubiquinone-8 & 3.5 protons) (EC 1.6.5.3), encoded by nox [WP_000036813.1]. MetaNetX MNXR83431.
- 2-Demethylmenaquinone 8 [cytosol] + 3.8 H+ [cytosol] + NADH [cytosol] -> 2-Demethylmenaquinol 8 [cytosol] + 2.8 H+ [extracellular space] + NAD+ [cytosol]. NADH dehydrogenase (demethylmenaquinone-8 & 2.8 protons) (EC 1.6.5.3), encoded by nox [WP_000036813.1]. MetaNetX MNXR69517.
- 2-Demethylmenaquinone 8 + H+ + NADH -> 2-Demethylmenaquinol 8 + NAD+ in the cytosol. NADH dehydrogenase (demethylmenaquinone-8 & 0 protons) (EC 1.6.5.3), encoded by SAG0376_RS112365 or QOR44_RS02615 [WP_000367664.1] or SAG0376_RS113475 or WP_000659000.1. MetaNetX MNXR26765.
- Glycerol 3-phosphate + Chinone <-> Dihydroxyacetone phosphate + Hydroquinone in the cytosol. sn-glycerol 3-phosphate:quinone oxidoreductase, encoded by WP_000166109.1.
- 2 H+ [cytosol] + Menaquinol 8 [cytosol] + 0.5 O2 [cytosol] -> H2O [cytosol] + 2 H+ [extracellular space] + Menaquinone 8 [cytosol]. cytochrome oxidase bd (menaquinol-8: 2 protons) (EC 1.10.3.12), encoded by 1154967.3.1587.peg or 1154967.3.1588.peg. MetaNetX MNXR68616.
- H+ + Menaquinone 8 + NADH -> Menaquinol 8 + NAD+ in the cytosol. NADH dehydrogenase (menaquinone-8 & 0 protons) (EC 1.6.5.3), encoded by SAG0376_RS113475 or WP_000659000.1 or QOR44_RS02615 [WP_000367664.1] or SAG0376_RS112365. MetaNetX MNXR83428.
- 3 H+ [cytosol] + Menaquinone 8 [cytosol] + NADH [cytosol] -> 2 H+ [extracellular space] + Menaquinol 8 [cytosol] + NAD+ [cytosol]. NADH dehydrogenase (menaquinone-8 & 2 protons) (EC 1.6.5.3), encoded by nox [WP_000036813.1]. MetaNetX MNXR69516.
- 0.0079397 10-Formyltetrahydrofolate + 0.0079397 2-Demethylmenaquinone 8 + 0.0079397 5-Methyltetrahydrofolate + 0.0079397 acyl carrier protein + 0.0018061 Peptidoglycan polymer (n subunits) + 0.0079397 Adenosylcobalamin + 0.0018061 Anteisoheptadecanoyllipoteichoic acid (n=24), linked, unsubstituted + 0.0018061 Anteisoheptadecanoyllipoteichoic acid (n=24), linked, N-acetyl-D-glucosamine + 0.0018061 Anteisoheptadecanoyllipoteichoic acid (n=24), linked, D-alanine substituted + 0.0018061 Anteisoheptadecanoyllipoteichoic acid (n=24), linked, glucose substituted + 0.26756 L-alanine + 0.0079397 S-Adenosyl-L-methionine + 0.1934 L-arginine + 0.14833 L-asparagine + 0.14833 L-aspartate + 41.2914 ATP + 0.0079397 calcium(2+) + 0.0079397 Chloride + 0.0085871 cardiolipin (tetraoctadecanoyl, n-C18:0) + 0.0085871 cardiolipin (14-methyl-hexadecanoyl, anteiso-C17) + 0.0085871 cardiolipin (15-methyl-hexadecanoyl, iso-C17) + 0.0079397 CoA + 0.0079397 Co2+ + 0.026124 CTP + 0.0079397 Cu2+ + 0.056954 L-cysteine + 0.017417 dATP + 0.0094609 dCTP + 0.0094609 dGTP + DNA replication + 0.017417 dTTP + 0.0079397 FAD + 0.0079397 Fe2+ + 0.0079397 Fe3+ + 0.261 L-glutamine + 0.261 L-glutamate + 0.40933 Glycine + 0.0018061 glycerol teichoic acid (n=45), linked, unsubstituted + 0.0018061 glycerol teichoic acid (n=45), linked, D-ala substituted + 0.0018061 glycerol teichoic acid (n=45), linked, glucose substituted + 0.0079397 Reduced glutathione + 0.042403 GTP + 41.257 H+ + 0.081948 L-histidine + 0.0018061 Isoheptadecanoyllipoteichoic acid (n=24), linked, unsubstituted + 0.0018061 Isoheptadecanoyllipoteichoic acid (n=24), linked, N-acetyl-D-glucosamine + 0.0018061 Isoheptadecanoyllipoteichoic acid (n=24), linked, D-alanine substituted + 0.0018061 Isoheptadecanoyllipoteichoic acid (n=24), linked, glucose substituted + 0.27043 L-isoleucine + 0.0079397 potassium + 0.34746 L-leucine + 0.3237 L-lysine + 0.1135 L-methionine + 0.0079397 magnesium + 0.0079397 Mn2+ + 0.0079397 Menaquinone 8 + 0.0079397 NAD+ + 0.0079397 NADP+ + 0.0085871 phosphatidylethanolamine (dioctadecanoyl, n-C18:0) + 0.0085871 Phosphatidylethanolamine (14-methyl-hexadecanoyl, anteiso-C17) + 0.0085871 Phosphatidylethanolamine (15-methyl-hexadecanoyl, iso-C17) + 0.0085871 Phosphatidylglycerol (dioctadecanoyl, n-C18:0) + 0.0085871 Phosphatidylglycerol (14-methyl-hexadecanoyl, anteiso-C17) + 0.0085871 Phosphatidylglycerol (15-methyl-hexadecanoyl, iso-C17) + 0.17619 L-phenylalanine + 0.0079397 Protoheme + 0.16103 L-proline + Protein biosynthesis + 0.0079397 Putrescine + 0.0079397 Pyridoxal 5-phosphate + 0.0079397 Ubiquinone-8 + 0.0079397 Riboflavin + RNA transcription + 0.21675 L-serine + 0.0079397 Siroheme + 0.0079397 sulfate + 0.0079397 Spermidine + 0.0018061 Stearoyllipoteichoic acid (n=24), linked, unsubstituted + 0.0018061 Stearoyllipoteichoic acid (n=24), linked, N-acetyl-D-glucosamine + 0.0018061 Stearoyllipoteichoic acid (n=24), linked, D-alanine substituted + 0.0018061 Stearoyllipoteichoic acid (n=24), linked, glucose substituted + 0.0018061 minor teichoic acid (acetylgalactosamine glucose phosphate, n=30) + 0.0079397 5,6,7,8-Tetrahydrofolate + 0.0079397 Thiamine diphosphate + 0.18684 L-threonine + 0.054496 L-tryptophan + 0.11104 L-tyrosine + 0.0018061 Undecaprenyl diphosphate + 0.028225 UTP + 0.30772 L-valine + 0.0079397 Zinc -> 0.0072242 Peptidoglycan polymer (n-1 subunits) + 41.257 ADP + 0.0079397 apoprotein + Produced biomass + 0.0079397 Cobinamide + 0.0079397 5,6-Dimethylbenzimidazole + 45.354 H2O + 41.2491 phosphate + 0.1849 Diphosphate in the cytosol. bio1, no gene assigned.